A KEGG organism pathway
Organism: Salmonella enterica subsp. enterica serovar Heidelberg SL476 (Prokaryotes > Bacteria > Enterobacteria > Salmonella)
The steps and any description are KEGG's general ones. This genome's genes are matched to them by orthology.

Reactions:
  sn-Glycerol 3-phosphate => 1-Acyl-sn-glycerol 3-phosphate. sn-Glycerol 3-phosphate + Acyl-CoA <=> 1-Acyl-sn-glycerol 3-phosphate + CoA (R00851, EC 2.3.1.15). Catalysed by glycerol-3-phosphate O-acyltransferase: SeHA_C4577.
  1-Acyl-sn-glycerol 3-phosphate => Phosphatidate. Phosphatidate + CoA <=> 1-Acyl-sn-glycerol 3-phosphate + Acyl-CoA (R02241, EC 2.3.1.51). Catalysed by 1-acyl-sn-glycerol-3-phosphate acyltransferase: plsC (SeHA_C3423).
  Glycerol => sn-Glycerol 3-phosphate. ATP + Glycerol <=> ADP + sn-Glycerol 3-phosphate (R00847, EC 2.7.1.30). Catalysed by glycerol kinase: glpK (SeHA_C4417).
  Acyl phosphate + sn-Glycerol 3-phosphate => 1-Acyl-sn-glycerol 3-phosphate. Acyl phosphate + sn-Glycerol 3-phosphate <=> 1-Acyl-sn-glycerol 3-phosphate + Orthophosphate (R12241, EC 2.3.1.275). Catalysed by acyl phosphate:glycerol-3-phosphate acyltransferase: SeHA_C3461.
  1,2-Diacyl-sn-glycerol => Phosphatidate. ATP + 1,2-Diacyl-sn-glycerol <=> ADP + Phosphatidate (R02240, EC 2.7.1.107). Catalysed by diacylglycerol kinase (ATP): dgkA (SeHA_C4578).
  Digalactosyl-diacylglycerol => 1,2-Diacyl-3-beta-D-galactosyl-sn-glycerol. Digalactosyl-diacylglycerol + H2O <=> 1,2-Diacyl-3-beta-D-galactosyl-sn-glycerol + D-Galactose (R04470, EC 3.2.1.22). Catalysed by alpha-galactosidase: SeHA_C4644.
  Glycerol <=> Glycerone. Glycerol + NAD+ <=> Glycerone + NADH + H+ (R01034, EC 1.1.1.6). Catalysed by glycerol dehydrogenase: SeHA_C4443, SeHA_C3838.
  D-Glycerate => 2-Phospho-D-glycerate. D-Glycerate + ATP <=> 2-Phospho-D-glycerate + ADP (R08572, EC 2.7.1.165). Catalysed by glycerate 2-kinase: SeHA_C0632, SeHA_C3165.
  Acyl-[acyl-carrier protein] => Acyl phosphate. Acyl-[acyl-carrier protein] + Orthophosphate <=> Acyl phosphate + Acyl-carrier protein (R12240, EC 2.3.1.274). Catalysed by phosphate acyltransferase: plsX (SeHA_C1306).

Compounds on the reference map, across all species:
UDP-glucose; Acyl-CoA; sn-Glycerol 3-phosphate; D-Glucose 1-phosphate; Glycerone phosphate; Glycerol; Fatty acid; Acyl-[acyl-carrier protein]; Glycerone; 3-Phospho-D-glycerate; D-Glycerate; Phosphatidate; Triacylglycerol; D-Glyceraldehyde; 2-Phospho-D-glycerate; 1,2-Diacyl-sn-glycerol; 1-Acyl-sn-glycerol 3-phosphate; 3-Hydroxypropanal; 1-Acylglycerol; Acyl phosphate; Propane-1,3-diol; 1,2-Diacyl-3-beta-D-galactosyl-sn-glycerol; 3-D-Glucosyl-1,2-diacylglycerol; 2-Acyl-3-O-(beta-D-galactosyl)-sn-glycerol; 1,2-Diacyl-3-[3-(alpha-D-N-acetylneuraminyl)-beta-D-galactosyl]-sn-glycerol; 3-beta-D-Galactosyl-sn-glycerol; Digalactosyl-diacylglycerol; Acyl1-monogalactosyl-diacylglycerol; Diglucosyldiacylglycerol; Glycerophosphoglycoglycerolipid; Lipoteichoic acid; 1,2-Diacyl-3-alpha-D-glucosyl-sn-glycerol; alpha-Kojibiosyldiacylglycerol; UDP-6-sulfoquinovose; Sulfoquinovosyldiacylglycerol; Glycerophosphoglycoglycerolipid; Lipoteichoic acid; 1,2-Diacyl-3-O-[beta-D-galactosyl-(1->6)-beta-D-galactosyl]-sn-glycerol

This pathway is Glycerolipid metabolism - Salmonella enterica subsp. enterica serovar Heidelberg SL476.
KEGG pathway seh00561
Class: Metabolism > Lipid metabolism

Related pathways:
  Glycolysis / Gluconeogenesis; Fatty acid degradation; Glycerophospholipid metabolism
